One subsystem of AGORA2 Moraxella catarrhalis BC7, a genome-scale metabolic model of Moraxella catarrhalis BC7, version 2.01: 29 reactions and 27 genes.
Reactions are grouped by the subsystem they have in other AGORA2 strains.

- (R)-2,3-Dihydroxy-3-methylpentanoate + NADP+ ⇌ (R)-3-Hydroxy-3-methyl-2-oxopentanoate + H+ + NADPH in the cytoplasm. (R)-2,3-Dihydroxy-3-methylpentanoate:NADP+ oxidoreductase (EC 1.1.1.86), encoded by E9S_RS07395 or ilvC [WP_003656936.1] or E9S_RS07395 or ilvC [WP_003656936.1]. MetaNetX MNXR83171.
- (S)-2-Aceto-2-hydroxybutanoate ⇌ (R)-3-Hydroxy-3-methyl-2-oxopentanoate in the cytoplasm. (S)-2-Aceto-2-hydroxybutanoate isomerase (EC 1.1.1.86, 5.4.99.3), encoded by ilvC [WP_003656936.1] or E9S_RS07395 or ilvC [WP_003656936.1] or E9S_RS07395. MetaNetX MNXR76597.
- (S)-3-Hydroxyisobutyryl-CoA + H2O → 3-hydroxy-2-methylpropanoate + CoA + H+ in the cytoplasm. 3-hydroxyisobutyryl-CoA hydrolase (EC 3.1.2.4), encoded by E9S_RS05440 or E9S_RS05440. MetaNetX MNXR32754.
- 3-hydroxy-2-methylpropanoate + NAD+ → 2-methyl-3-oxopropanoate + H+ + NADH in the cytoplasm. 3 hydroxyisobutyrate dehydrogenase (EC 1.1.1.31), encoded by E9S_RS06395. MetaNetX MNXR2960.
- 2 isobutyryl-CoA(4-) + O2 → 2 2-Methylprop-2-enoyl-CoA + 2 H2O in the cytoplasm. acyl-CoA dehydrogenase (Isobutiryl-CoA) (EC 1.3.8.1), encoded by E9S_RS06605. MetaNetX MNXR428.
- L-2-aminoadipate(1-) + 3 ATP + L-cysteine + H2O + L-valine ⇌ 3 AMP + delta(L-2-Aminoadipyl)-L-cysteinyl-D-valine + 3 H+ + 3 Diphosphate in the cytoplasm. L-2-aminohexanedioate:L-cysteine:L-valine ligase (AMP-forming, valine-inverting), encoded by WP_004462528.1.
- (R)-2,3-Dihydroxy-3-methylbutanoate → 3-methyl-2-oxobutanoate + H2O in the cytoplasm. dihydroxy-acid dehydratase (2,3-dihydroxy-3-methylbutanoate) (EC 4.2.1.9), encoded by 857575.3.611.peg. MetaNetX MNXR68691.
- 3-Carboxy-3-hydroxy-4-methylpentanoate + CoA + H+ ⇌ 3-methyl-2-oxobutanoate + Acetyl-CoA + H2O in the cytoplasm. 3-methyl-2-oxobutanoate synthase (EC 2.3.3.13, 4.1.3.12), encoded by 857575.3.783.peg. MetaNetX MNXR3135.
- 2-Oxoglutarate + L-valine ⇌ 3-methyl-2-oxobutanoate + L-glutamate in the cytoplasm. Valine Transaminase (EC 2.6.1.42, 2.6.1.6), encoded by 857575.3.846_18.peg. KEGG R01214; MetaNetX MNXR96230.
- Pyruvate + L-valine ⇌ 3-methyl-2-oxobutanoate + L-alanine in the cytoplasm. Valine-pyruvate aminotransferase, reversible (EC 2.6.1.66), encoded by 857575.3.367.peg. MetaNetX MNXR5342.
- 2-Oxoglutarate + L-isoleucine ⇌ 3-methyl-2-oxopentanoate + L-glutamate in the cytoplasm. Isoleucine Transaminase (EC 2.6.1.42), encoded by 857575.3.846_18.peg. Rhea 24804; KEGG R02199; MetaNetX MNXR96228.
- 3-methyl-2-oxopentanoate + CoA + NAD+ → 2-methylbutanoyl-CoA(4-) + CO2 + NADH in the cytoplasm. 2-oxoisovalerate dehydrogenase (acylating; 3-methyl-2-oxopentanoate) (EC 1.2.1.25), no gene assigned. MetaNetX MNXR79602.
- 2 2-methylbutanoyl-CoA(4-) + O2 → 2 2-methylcrotonoyl-CoA(4-) + 2 H2O in the cytoplasm. (S)-2-methylbutanoyl-CoA:oxygen 2,3-oxidoreductase (EC 1.3.8.1), encoded by E9S_RS06605. MetaNetX MNXR79601.
- 2-Oxoglutarate + L-leucine ⇌ 4-methyl-2-oxopentanoate + L-glutamate in the cytoplasm. Leucine Transaminase (EC 2.6.1.42, 2.6.1.6, 2.6.1.67), encoded by 857575.3.846_18.peg. Rhea 18324; KEGG R01090; MetaNetX MNXR96229.
- 4-methyl-2-oxopentanoate + CoA + NAD+ ⇌ CO2 + Isovaleryl-CoA + NADH in the cytoplasm. 2-oxoisovalerate dehydrogenase (acylating; 4-methyl-2-oxopentaoate) (EC 1.2.1.25), no gene assigned. MetaNetX MNXR3955.
- (R)-2,3-Dihydroxy-3-methylpentanoate → 3-methyl-2-oxopentanoate + H2O in the cytoplasm. Dihydroxy-acid dehydratase (2,3-dihydroxy-3-methylpentanoate) (EC 4.2.1.9), encoded by 857575.3.611.peg. MetaNetX MNXR79704.
- D-erythro-3-Methylmalate + NAD+ → 2-Oxobutanoate + CO2 + NADH in the cytoplasm. (2R,3S)-3-methylmalate:NAD+ oxidoreductase, encoded by 857575.3.956.peg.
- 2-Oxobutanoate + Hydroxy ethyl Thiamin diphosphate ⇌ (S)-2-Aceto-2-hydroxybutanoate + Thiamine diphosphate in the cytoplasm. (S)-2-Aceto-2-hydroxybutanoate pyruvate-lyase (carboxylating) (EC 2.2.1.6), encoded by 857575.3.1662_7.peg or 857575.3.1663_6.peg. MetaNetX MNXR79679.
- H+ + Pyruvate + Thiamine diphosphate → CO2 + Hydroxy ethyl Thiamin diphosphate in the cytoplasm. pyruvatethiamin diphosphate acetaldehydetransferase (EC 2.2.1.6), encoded by (E9S_RS07405 and (ilvN [WP_003656937.1] or E9S_RS07400)) or E9S_RS04820. MetaNetX MNXR73600.
- (S)-2-Acetolactate + Thiamine diphosphate ⇌ Hydroxy ethyl Thiamin diphosphate + Pyruvate in the cytoplasm. 2-Acetolactate pyruvate-lyase (carboxylating) (EC 2.2.1.6), encoded by 857575.3.1662_7.peg or 857575.3.1663_6.peg. MetaNetX MNXR70454.
- S-Acetyldihydrolipoamide + Thiamine diphosphate → Hydroxy ethyl Thiamin diphosphate + lipoamide in the cytoplasm. Lipoamide synthase (EC 1.2.4.1), encoded by E9S_RS04820. MetaNetX MNXR79609.
- 3-Carboxy-2-hydroxy-4-methylpentanoate + NAD+ ⇌ 3-Carboxy-4-methyl-2-oxopentanoate + H+ + NADH in the cytoplasm. 3-isopropylmalate dehydrogenase (EC 1.1.1.85), encoded by 857575.3.956.peg. MetaNetX MNXR3132.
- 3-Carboxy-4-methyl-2-oxopentanoate + H+ → 4-methyl-2-oxopentanoate + CO2 in the cytoplasm. 2-Oxo-4-methyl-3-carboxypentanoate decarboxylation (EC 1.1.1.85), no gene assigned. MetaNetX MNXR3962.
- 3-Carboxy-2-hydroxy-4-methylpentanoate ⇌ 2-Isopropylmaleate + H2O in the cytoplasm. 3-isopropylmalate dehydratase (EC 4.2.1.33), encoded by 857575.3.953_15.peg or 857575.3.954_16.peg. MetaNetX MNXR3134.
- 2-Isopropylmaleate + H2O ⇌ 3-Carboxy-3-hydroxy-4-methylpentanoate in the cytoplasm. 2-isopropylmalate hydratase (EC 4.2.1.33), encoded by 857575.3.953_15.peg or 857575.3.954_16.peg. MetaNetX MNXR3133.
- (R)-2,3-Dihydroxy-3-methylbutanoate + NADP+ ⇌ (S)-2-Acetolactate + H+ + NADPH in the cytoplasm. ketol-acid reductoisomerase (2,3-dihydroxy-3-methylbutanoate) (EC 1.1.1.86), encoded by ilvC [WP_003656936.1] or E9S_RS07395 or ilvC [WP_003656936.1] or E9S_RS07395. MetaNetX MNXR69294.
- 2-methylacetoacetyl-CoA(4-) + CoA → Acetyl-CoA + Propanoyl-CoA in the cytoplasm. 2-Methylacetyl-CoA thiolase (EC 2.3.1.16), encoded by E9S_RS02675 or E9S_RS06390. MetaNetX MNXR342.
- L-erythro-3-Methylmalyl-CoA ⇌ H2O + H+ + Mesaconyl-CoA in the cytoplasm. (2R,3S)-2-methylmalyl-CoA hydro-lyase (2-methylfumaryl-CoA-forming), encoded by E9S_RS06395 or E9S_RS09010 or WP_003669823.1.
- Acetoacetate + Succinyl-CoA ⇌ Acetoacetyl-CoA + Succinate in the cytoplasm. 3-oxoacid CoA-transferase (Succinyl-CoA: acetoacetate) (EC 2.8.3.5), encoded by E9S_RS00295 or E9S_RS00300 or E9S_RS00305 or E9S_RS00310. MetaNetX MNXR3946.

Genes: E9S_RS07395, ilvC, E9S_RS05440, 857575.3.783.peg, 857575.3.1662_7.peg, 857575.3.1663_6.peg, E9S_RS07405, ilvN, E9S_RS07400, E9S_RS04820, E9S_RS06605, WP_004462528.1, 857575.3.611.peg, E9S_RS06395, 857575.3.846_18.peg, 857575.3.956.peg, 857575.3.953_15.peg, 857575.3.954_16.peg, E9S_RS02675, E9S_RS06390, E9S_RS09010, WP_003669823.1, E9S_RS00295, E9S_RS00300, E9S_RS00305, E9S_RS00310, 857575.3.367.peg

Subsystem: Valine, leucine, and isoleucine metabolism